A KEGG organism pathway
Organism: Streptomyces sp. ICC1 (Prokaryotes > Bacteria > Actinomycetota > Streptomyces)
Genes are placed on KEGG's reference pathway by orthology. The organism may not use every step.
Only part of this genome's gene assignments is listed here.

[Reactions]
- 5'-Methylthioadenosine => S-Methyl-5-thio-D-ribose 1-phosphate. 5'-Methylthioadenosine + Orthophosphate <=> Adenine + S-Methyl-5-thio-D-ribose 1-phosphate (R01402, EC 2.4.2.28). Catalysed by purine-nucleoside/S-methyl-5'-thioadenosine phosphorylase / adenosine deaminase: pgeF (DRB96_23800).
- 4-Phospho-L-aspartate => L-Aspartate 4-semialdehyde. L-Aspartate 4-semialdehyde + Orthophosphate + NADP+ <=> 4-Phospho-L-aspartate + NADPH + H+ (R02291, EC 1.2.1.11). Catalysed by aspartate-semialdehyde dehydrogenase: DRB96_13035.
- L-Homocysteine => L-Methionine. 5-Methyltetrahydrofolate + L-Homocysteine <=> Tetrahydrofolate + L-Methionine (R00946, EC 2.1.1.13). Catalysed by 5-methyltetrahydrofolate--homocysteine methyltransferase: argS (DRB96_27755).
- L-Cystathionine <=> L-Cysteine. L-Cystathionine + H2O <=> L-Cysteine + Ammonia + 2-Oxobutanoate (R01001, EC 4.4.1.1). Catalysed by cystathionine gamma-lyase: DRB96_11410.
- 2-Oxobutanoate <=> (S)-2-Aminobutanoate. (S)-2-Aminobutanoate + 2-Oxoglutarate <=> 2-Oxobutanoate + L-Glutamate (R10991, EC 2.6.1.42). Catalysed by branched-chain amino acid aminotransferase: DRB96_09560, DRB96_24910.
- (S)-2-Aminobutanoate => gamma-L-Glutamyl-L-2-aminobutyrate. ATP + L-Glutamate + (S)-2-Aminobutanoate <=> ADP + Orthophosphate + gamma-L-Glutamyl-L-2-aminobutyrate (R10993, EC 6.3.2.2). Catalysed by glutamate---cysteine ligase: egtA (DRB96_36235).
- L-Cysteine <=> Pyruvate. L-Cysteine + H2O <=> Hydrogen sulfide + Pyruvate + Ammonia (R00782, EC 4.4.1.1). Catalysed by cystathionine gamma-lyase: DRB96_11410.
- Mercaptopyruvate => Pyruvate. Mercaptopyruvate + Thioredoxin <=> Hydrogen sulfide + Pyruvate + Thioredoxin disulfide (R03105, EC 2.8.1.2). Catalysed by thiosulfate/3-mercaptopyruvate sulfurtransferase: DRB96_23590.
- L-Cystine => Thiocysteine. L-Cystine + H2O <=> Pyruvate + Ammonia + Thiocysteine (R02408, EC 4.4.1.1). Catalysed by cystathionine gamma-lyase: DRB96_11410.
- O-Phospho-L-serine <=> 3-Phosphonooxypyruvate. O-Phospho-L-serine + 2-Oxoglutarate <=> 3-Phosphonooxypyruvate + L-Glutamate (R04173, EC 2.6.1.52). Catalysed by phosphoserine aminotransferase: serC (DRB96_19650).

The pathway described above: Cysteine and methionine metabolism - Streptomyces sp. ICC1
KEGG pathway stii00270
Class: Metabolism > Amino acid metabolism
